Butanoate metabolism - Lysinibacillus sp. CD3-6
KEGG pathway lyc00650
Organism: Lysinibacillus sp. CD3-6 (Prokaryotes > Bacteria > Bacilli > Lysinibacillus)
Genes are placed on KEGG's reference pathway by orthology. The organism may not use every step.
Class: Metabolism > Carbohydrate metabolism

## Ketone body biosynthesis, acetyl-CoA => acetoacetate/3-hydroxybutyrate/acetone (module M00088, partly present)
(1) Acetyl-CoA <=> Acetoacetyl-CoA. 2 Acetyl-CoA <=> CoA + Acetoacetyl-CoA (R00238, EC 2.3.1.9). Catalysed by acetyl-CoA C-acetyltransferase: FH508_0001455, FH508_0002545, FH508_0006695, FH508_0012800.
(2) Acetoacetyl-CoA + Acetyl-CoA => (S)-3-Hydroxy-3-methylglutaryl-CoA. Reaction R01978. No gene is listed for this step.
(3) (S)-3-Hydroxy-3-methylglutaryl-CoA => Acetoacetate + Acetyl-CoA. (S)-3-Hydroxy-3-methylglutaryl-CoA <=> Acetyl-CoA + Acetoacetate (R01360, EC 4.1.3.4). Catalysed by hydroxymethylglutaryl-CoA lyase: FH508_0002125.
(4) Acetoacetate <=> (R)-3-Hydroxybutanoate. (R)-3-Hydroxybutanoate + NAD+ <=> Acetoacetate + NADH + H+ (R01361, EC 1.1.1.30). Catalysed by 3-hydroxybutyrate dehydrogenase: FH508_0004325, FH508_0009670, FH508_0009795.
(5) From the product of step 3: Acetoacetate => Acetone. Reaction R01366. No gene is listed for this step.

## Further reactions
- Acetoacetate <=> Acetoacetyl-CoA. Succinyl-CoA + Acetoacetate <=> Succinate + Acetoacetyl-CoA (R00410, EC 2.8.3.5). Catalysed by 3-oxoacid CoA-transferase subunit A: FH508_0001445, FH508_0001530, FH508_0009650; 3-oxoacid CoA-transferase subunit B: FH508_0001535.
- Acetoacetyl-CoA <=> Acetoacetate. Acetoacetyl-CoA + Acetate <=> Acetoacetate + Acetyl-CoA (R01359, EC 2.8.3.8). Catalysed by acetate CoA/acetoacetate CoA-transferase beta subunit: FH508_0001450, FH508_0009655.
- Propan-2-ol <=> Acetone. Propan-2-ol + NAD+ <=> Acetone + NADH + H+ (R10703, EC 1.1.1.-). Catalysed by alcohol dehydrogenase: FH508_0017230.
- Succinate <=> Fumarate. Quinone + Succinate <=> Hydroquinone + Fumarate (R02164, EC 1.3.5.1). Catalysed by succinate dehydrogenase flavoprotein subunit: sdhA (FH508_0017590); succinate dehydrogenase iron-sulfur subunit: sdhB (FH508_0017585); succinate dehydrogenase cytochrome b subunit: FH508_0017595.
- (R)-Malate <=> Pyruvate. (R)-Malate + NAD+ <=> Pyruvate + CO2 + NADH + H+ (R00215, EC 1.1.1.83). Catalysed by tartrate dehydrogenase/decarboxylase / D-malate dehydrogenase: FH508_0004800, FH508_0009465.
- Pyruvate => (S)-2-Acetolactate. (S)-2-Acetolactate + CO2 <=> 2 Pyruvate (R00226, EC 2.2.1.6). Catalysed by acetolactate synthase I/II/III large subunit: ilvB (FH508_0014215); acetolactate synthase I/III small subunit: ilvN (FH508_0014210).
- (R)-Acetoin <=> (R,R)-Butane-2,3-diol. (R,R)-Butane-2,3-diol + NAD+ <=> (R)-Acetoin + NADH + H+ (R02946, EC 1.1.1.4). Catalysed by (R,R)-butanediol dehydrogenase / meso-butanediol dehydrogenase / diacetyl reductase: FH508_0014050, FH508_0015835.
- Diacetyl => (R)-Acetoin. (R)-Acetoin + NAD+ <=> Diacetyl + NADH + H+ (R02855, EC 1.1.1.303). Catalysed by (R,R)-butanediol dehydrogenase / meso-butanediol dehydrogenase / diacetyl reductase: FH508_0014050, FH508_0015835.
- Pyruvate => Acetyl-CoA. 2 Reduced ferredoxin + Acetyl-CoA + CO2 + 2 H+ <=> 2 Oxidized ferredoxin + Pyruvate + CoA (R01196, EC 1.2.7.11). Catalysed by 2-oxoglutarate/2-oxoacid ferredoxin oxidoreductase subunit alpha: FH508_0005940; 2-oxoglutarate/2-oxoacid ferredoxin oxidoreductase subunit beta: FH508_0005945.
- Butanal => Butanoyl-CoA. Butanal + CoA + NAD+ <=> Butanoyl-CoA + NADH + H+ (R01172, EC 1.2.1.10). Catalysed by acetaldehyde dehydrogenase (acetylating): FH508_0008870; acetaldehyde dehydrogenase: FH508_0003695.
- Butanoyl-CoA => Crotonoyl-CoA. Butanoyl-CoA + FAD <=> FADH2 + Crotonoyl-CoA (R01175, EC 1.3.8.1). Catalysed by butyryl-CoA dehydrogenase: FH508_0002560.
- Butanoyl-CoA <=> Butanoic acid. Butanoyl-CoA + Acetate <=> Butanoic acid + Acetyl-CoA (R01179, EC 2.8.3.8). Catalysed by acetate CoA/acetoacetate CoA-transferase beta subunit: FH508_0001450, FH508_0009655.
- Crotonoyl-CoA <=> (S)-3-Hydroxybutanoyl-CoA. (S)-3-Hydroxybutanoyl-CoA <=> Crotonoyl-CoA + H2O (R03026, EC 4.2.1.150). Catalysed by short-chain-enoyl-CoA hydratase: FH508_0002130.
- (S)-3-Hydroxybutanoyl-CoA <=> Acetoacetyl-CoA. (S)-3-Hydroxybutanoyl-CoA + NAD+ <=> Acetoacetyl-CoA + NADH + H+ (R01975, EC 1.1.1.35). Catalysed by 3-hydroxyacyl-CoA dehydrogenase: FH508_0019340.
- (S)-3-Hydroxybutanoyl-CoA <=> Acetoacetyl-CoA. (S)-3-Hydroxybutanoyl-CoA + NADP+ <=> Acetoacetyl-CoA + NADPH + H+ (R01976, EC 1.1.1.157). Catalysed by 3-hydroxybutyryl-CoA dehydrogenase: FH508_0002550, FH508_0019440, FH508_0021055.
- Succinyl-CoA <=> Succinate. Succinyl-CoA + Acetate <=> Acetyl-CoA + Succinate (R10343, EC 2.8.3.18). Catalysed by succinyl-CoA:acetate CoA-transferase: FH508_0001750, FH508_0021805.
- meso-2,3-Butanediol <=> (S)-Acetoin. meso-2,3-Butanediol + NAD+ <=> (S)-Acetoin + NADH + H+ (R10504, EC 1.1.1.-). Catalysed by (R,R)-butanediol dehydrogenase / meso-butanediol dehydrogenase / diacetyl reductase: FH508_0014050, FH508_0015835.

## Other genes on the map
- FH508_0017965: enoyl-CoA hydratase
